Fatty acid activation (endoplasmic reticular) in Homo sapiens
Subsystem of Generic genome-scale metabolic model of Homo sapiens (saracardoso/Metabolic_Models), a genome-scale metabolic model of Homo sapiens. It holds 55 reactions and 11 genes.

reaction | equation | compartment | EC | gene rule | PMID
HMR_2942: Long-Chain-Fatty-Acid Coenzyme A Ligase | AMP + lauroyl-CoA + PPi <=> ATP + CoA + lauric acid | endoplasmic reticulum | 6.2.1.3 | ACSL4 or ACSBG1 or ACSL3 or ACSBG2 or SLC27A2 or ACSL1 or ACSL6 or ACSL5 or MEIKIN | -
HMR_2943: Long-Chain-Fatty-Acid Coenzyme A Ligase | AMP + PPi + tridecanoyl-CoA <=> ATP + CoA + tridecylic acid | endoplasmic reticulum | 6.2.1.3 | ACSL4 or ACSBG1 or ACSL3 or ACSBG2 or SLC27A2 or ACSL1 or ACSL6 or ACSL5 or MEIKIN | -
HMR_2944: Long-Chain-Fatty-Acid Coenzyme A Ligase | AMP + myristoyl-CoA + PPi <=> ATP + CoA + myristic acid | endoplasmic reticulum | 6.2.1.3 | ACSL4 or ACSBG1 or ACSL3 or ACSBG2 or SLC27A2 or ACSL1 or ACSL6 or ACSL5 or MEIKIN | -
HMR_2945: Long-Chain-Fatty-Acid Coenzyme A Ligase | 5-tetradecenoyl-CoA + AMP + PPi <=> ATP + CoA + physeteric acid | endoplasmic reticulum | 6.2.1.3 | ACSL4 or ACSBG1 or ACSL3 or ACSBG2 or SLC27A2 or ACSL1 or ACSL6 or ACSL5 or MEIKIN | -
HMR_2946: Long-Chain-Fatty-Acid Coenzyme A Ligase | (9E)-tetradecenoic acid + ATP + CoA <=> (9E)-tetradecenoyl-CoA + AMP + PPi | endoplasmic reticulum | 6.2.1.3 | ACSL4 or ACSBG1 or ACSL3 or ACSBG2 or SLC27A2 or ACSL1 or ACSL6 or ACSL5 or MEIKIN | -
HMR_2947: Long-Chain-Fatty-Acid Coenzyme A Ligase | (7Z)-tetradecenoic acid + ATP + CoA <=> (7Z)-tetradecenoyl-CoA + AMP + PPi | endoplasmic reticulum | 6.2.1.3 | ACSL4 or ACSBG1 or ACSL3 or ACSBG2 or SLC27A2 or ACSL1 or ACSL6 or ACSL5 or MEIKIN | -
HMR_2948: Long-Chain-Fatty-Acid Coenzyme A Ligase | AMP + pentadecanoyl-CoA + PPi <=> ATP + CoA + pentadecylic acid | endoplasmic reticulum | 6.2.1.3 | ACSL4 or ACSBG1 or ACSL3 or ACSBG2 or SLC27A2 or ACSL1 or ACSL6 or ACSL5 or MEIKIN | -
HMR_2949 | AMP + palmitoyl-CoA + PPi <=> ATP + CoA + palmitate | endoplasmic reticulum | 6.2.1.3 | ACSL4 or ACSBG1 or ACSL3 or ACSBG2 or SLC27A2 or ACSL1 or ACSL6 or ACSL5 or MEIKIN | 8584017, 10548543, 17379924, 17681178, 10548543
HMR_2951: Long-Chain-Fatty-Acid Coenzyme A Ligase | 7-hexadecenoyl-CoA + AMP + PPi <=> 7-palmitoleic acid + ATP + CoA | endoplasmic reticulum | 6.2.1.3 | ACSL4 or ACSBG1 or ACSL3 or ACSBG2 or SLC27A2 or ACSL1 or ACSL6 or ACSL5 or MEIKIN | -
HMR_2952 | AMP + palmitoleoyl-CoA + PPi <=> ATP + CoA + palmitolate | endoplasmic reticulum | 6.2.1.3 | ACSL4 or ACSBG1 or ACSL3 or ACSBG2 or SLC27A2 or ACSL1 or ACSL6 or ACSL5 or MEIKIN | 8584017, 9784915, 10479480
HMR_2954: Long-Chain-Fatty-Acid Coenzyme A Ligase | AMP + heptadecanoyl-CoA + PPi <=> ATP + CoA + margaric acid | endoplasmic reticulum | 6.2.1.3 | ACSL4 or ACSBG1 or ACSL3 or ACSBG2 or SLC27A2 or ACSL1 or ACSL6 or ACSL5 or MEIKIN | -
HMR_2955: Long-Chain-Fatty-Acid Coenzyme A Ligase | (10Z)-heptadecenoic acid + ATP + CoA <=> (10Z)-heptadecenoyl-CoA + AMP + PPi | endoplasmic reticulum | 6.2.1.3 | ACSL4 or ACSBG1 or ACSL3 or ACSBG2 or SLC27A2 or ACSL1 or ACSL6 or ACSL5 or MEIKIN | -
HMR_2956: Long-Chain-Fatty-Acid Coenzyme A Ligase | 9-heptadecenoyl-CoA + AMP + PPi <=> 9-heptadecylenic acid + ATP + CoA | endoplasmic reticulum | 6.2.1.3 | ACSL4 or ACSBG1 or ACSL3 or ACSBG2 or SLC27A2 or ACSL1 or ACSL6 or ACSL5 or MEIKIN | -
HMR_2957: Long-Chain-Fatty-Acid Coenzyme A Ligase | AMP + PPi + stearoyl-CoA <=> ATP + CoA + stearate | endoplasmic reticulum | 6.2.1.3 | ACSL4 or ACSBG1 or ACOT2 or ACSL3 or ACSBG2 or SLC27A2 or ACSL1 or ACSL6 or ACOT4 or ACSL5 or MEIKIN | 8584017
HMR_2959 | ATP + CoA + oleate => AMP + oleoyl-CoA + PPi | endoplasmic reticulum | 6.2.1.3 | ACSL4 or ACSBG1 or ACSL3 or ACSBG2 or SLC27A2 or ACSL1 or ACSL6 or ACSL5 or MEIKIN | 8584017
HMR_2961: Long-Chain-Fatty-Acid Coenzyme A Ligase | (9E)-octadecenoyl-CoA + AMP + PPi <=> ATP + CoA + elaidate | endoplasmic reticulum | 6.2.1.3 | ACSL4 or ACSBG1 or ACSL3 or ACSBG2 or SLC27A2 or ACSL1 or ACSL6 or ACSL5 or MEIKIN | -
HMR_2962: Long-Chain-Fatty-Acid Coenzyme A Ligase | (13Z)-octadecenoic acid + ATP + CoA <=> (13Z)-octadecenoyl-CoA + AMP + PPi | endoplasmic reticulum | 6.2.1.3 | ACSL4 or ACSBG1 or ACSL3 or ACSBG2 or SLC27A2 or ACSL1 or ACSL6 or ACSL5 or MEIKIN | -
HMR_2963: Long-Chain-Fatty-Acid Coenzyme A Ligase | AMP + cis-vaccenoyl-CoA + PPi <=> ATP + cis-vaccenic acid + CoA | endoplasmic reticulum | 6.2.1.3 | ACSL4 or ACSBG1 or ACSL3 or ACSBG2 or SLC27A2 or ACSL1 or ACSL6 or ACSL5 or MEIKIN | -
HMR_2964: Long-Chain-Fatty-Acid Coenzyme A Ligase | (6Z,9Z)-octadecadienoic acid + ATP + CoA <=> (6Z,9Z)-octadecadienoyl-CoA + AMP + PPi | endoplasmic reticulum | 6.2.1.3 | ACSL4 or ACSBG1 or ACSL3 or ACSBG2 or SLC27A2 or ACSL1 or ACSL6 or ACSL5 or MEIKIN | -
HMR_2965: Long-Chain-Fatty-Acid Coenzyme A Ligase | AMP + nonadecanoyl-CoA + PPi <=> ATP + CoA + nonadecylic acid | endoplasmic reticulum | 6.2.1.3 | ACSL4 or ACSBG1 or ACSL3 or ACSBG2 or SLC27A2 or ACSL1 or ACSL6 or ACSL5 or MEIKIN | -
HMR_2966: Long-Chain-Fatty-Acid Coenzyme A Ligase | AMP + eicosanoyl-CoA + PPi <=> ATP + CoA + eicosanoate | endoplasmic reticulum | 6.2.1.3 | ACSL4 or ACSBG1 or ACSL3 or ACSBG2 or SLC27A2 or ACSL1 or ACSL6 or ACSL5 or MEIKIN | -
HMR_2967: Long-Chain-Fatty-Acid Coenzyme A Ligase | (11Z)-eicosenoyl-CoA + AMP + PPi <=> ATP + cis-gondoic acid + CoA | endoplasmic reticulum | 6.2.1.3 | ACSL4 or ACSBG1 or ACSL3 or ACSBG2 or SLC27A2 or ACSL1 or ACSL6 or ACSL5 or MEIKIN | -
HMR_2968: Long-Chain-Fatty-Acid Coenzyme A Ligase | (13Z)-eicosenoic acid + ATP + CoA <=> (13Z)-eicosenoyl-CoA + AMP + PPi | endoplasmic reticulum | 6.2.1.3 | ACSL4 or ACSBG1 or ACSL3 or ACSBG2 or SLC27A2 or ACSL1 or ACSL6 or ACSL5 or MEIKIN | -
HMR_2969: Long-Chain-Fatty-Acid Coenzyme A Ligase | 9-eicosenoic acid + ATP + CoA <=> 9-eicosenoyl-CoA + AMP + PPi | endoplasmic reticulum | 6.2.1.3 | ACSL4 or ACSBG1 or ACSL3 or ACSBG2 or SLC27A2 or ACSL1 or ACSL6 or ACSL5 or MEIKIN | -
HMR_2970: Long-Chain-Fatty-Acid Coenzyme A Ligase | (8Z,11Z)-eicosadienoyl-CoA + AMP + PPi <=> 8,11-eicosadienoic acid + ATP + CoA | endoplasmic reticulum | 6.2.1.3 | ACSL4 or ACSBG1 or ACSL3 or ACSBG2 or SLC27A2 or ACSL1 or ACSL6 or ACSL5 or MEIKIN | -
HMR_2971: Long-Chain-Fatty-Acid Coenzyme A Ligase | (5Z,8Z,11Z)-eicosatrienoyl-CoA + AMP + PPi <=> ATP + CoA + mead acid | endoplasmic reticulum | 6.2.1.3 | ACSL4 or ACSBG1 or ACSL3 or ACSBG2 or SLC27A2 or ACSL1 or ACSL6 or ACSL5 or MEIKIN | -
HMR_2972: Long-Chain-Fatty-Acid Coenzyme A Ligase | AMP + heneicosanoyl-CoA + PPi <=> ATP + CoA + henicosanoic acid | endoplasmic reticulum | 6.2.1.3 | ACSL4 or ACSBG1 or ACSL3 or ACSBG2 or SLC27A2 or ACSL1 or ACSL6 or ACSL5 or MEIKIN | -
HMR_2973: Long-Chain-Fatty-Acid Coenzyme A Ligase | AMP + docosanoyl-CoA + PPi <=> ATP + behenic acid + CoA | endoplasmic reticulum | 6.2.1.3 | ACSL4 or ACSBG1 or ACSL3 or ACSBG2 or SLC27A2 or ACSL1 or ACSL6 or ACSL5 or MEIKIN | -
HMR_2974: Long-Chain-Fatty-Acid Coenzyme A Ligase | (13Z)-docosenoyl-CoA + AMP + PPi <=> ATP + cis-erucic acid + CoA | endoplasmic reticulum | 6.2.1.3 | ACSL4 or ACSBG1 or ACSL3 or ACSBG2 or SLC27A2 or ACSL1 or ACSL6 or ACSL5 or MEIKIN | -
HMR_2975: Long-Chain-Fatty-Acid Coenzyme A Ligase | (11Z)-docosenoyl-CoA + AMP + PPi <=> ATP + cis-cetoleic acid + CoA | endoplasmic reticulum | 6.2.1.3 | ACSL4 or ACSBG1 or ACSL3 or ACSBG2 or SLC27A2 or ACSL1 or ACSL6 or ACSL5 or MEIKIN | -
HMR_2976: Long-Chain-Fatty-Acid Coenzyme A Ligase | AMP + PPi + tricosanoyl-CoA <=> ATP + CoA + tricosanoic acid | endoplasmic reticulum | 6.2.1.3 | ACSL4 or ACSBG1 or ACSL3 or ACSBG2 or SLC27A2 or ACSL1 or ACSL6 or ACSL5 or MEIKIN | -
HMR_2977: Long-Chain-Fatty-Acid Coenzyme A Ligase | AMP + PPi + tetracosanoyl-CoA <=> ATP + CoA + lignocerate | endoplasmic reticulum | 6.2.1.3 | ACSL4 or ACSBG1 or ACSL3 or ACSBG2 or SLC27A2 or ACSL1 or ACSL6 or ACSL5 or MEIKIN | -
HMR_2978: Long-Chain-Fatty-Acid Coenzyme A Ligase | (15Z)-tetracosenoyl-CoA + AMP + PPi <=> ATP + CoA + nervonic acid | endoplasmic reticulum | 6.2.1.3 | ACSL4 or ACSBG1 or ACSL3 or ACSBG2 or SLC27A2 or ACSL1 or ACSL6 or ACSL5 or MEIKIN | -
HMR_2979: Long-Chain-Fatty-Acid Coenzyme A Ligase | AMP + hexacosanoyl-CoA + PPi <=> ATP + cerotic acid + CoA | endoplasmic reticulum | 6.2.1.3 | ACSL4 or ACSBG1 or ACSL3 or ACSBG2 or SLC27A2 or ACSL1 or ACSL6 or ACSL5 or MEIKIN | -
HMR_2980: Long-Chain-Fatty-Acid Coenzyme A Ligase | AMP + hexacosenoyl-CoA + PPi <=> ATP + CoA + ximenic acid | endoplasmic reticulum | 6.2.1.3 | ACSL4 or ACSBG1 or ACSL3 or ACSBG2 or SLC27A2 or ACSL1 or ACSL6 or ACSL5 or MEIKIN | -
HMR_2981 | AMP + linolenoyl-CoA + PPi <=> ATP + CoA + linolenate | endoplasmic reticulum | 6.2.1.3 | ACSL4 or ACSBG1 or ACSL3 or ACSBG2 or SLC27A2 or ACSL1 or ACSL6 or ACSL5 or MEIKIN | -
HMR_2982: Long-Chain-Fatty-Acid Coenzyme A Ligase | (6Z,9Z,12Z,15Z)-octadecatetraenoyl-CoA + AMP + PPi <=> ATP + CoA + stearidonic acid | endoplasmic reticulum | 6.2.1.3 | ACSL4 or ACSBG1 or ACSL3 or ACSBG2 or SLC27A2 or ACSL1 or ACSL6 or ACSL5 or MEIKIN | -
HMR_2983: Long-Chain-Fatty-Acid Coenzyme A Ligase | (8Z,11Z,14Z,17Z)-eicosatetraenoyl-CoA + AMP + PPi <=> ATP + CoA + omega-3-arachidonic acid | endoplasmic reticulum | 6.2.1.3 | ACSL4 or ACSBG1 or ACSL3 or ACSBG2 or SLC27A2 or ACSL1 or ACSL6 or ACSL5 or MEIKIN | -
HMR_2984 | (5Z,8Z,11Z,14Z,17Z)-eicosapentaenoyl-CoA + AMP + PPi <=> ATP + CoA + EPA | endoplasmic reticulum | 6.2.1.3 | ACSL4 or ACSBG1 or ACSL3 or ACSBG2 or SLC27A2 or ACSL1 or ACSL6 or ACSL5 or MEIKIN | 10479480, 9784915, 10479480, 9784915
HMR_2985: Long-Chain-Fatty-Acid Coenzyme A Ligase | (7Z,10Z,13Z,16Z,19Z)-docosapentaenoyl-CoA + AMP + PPi <=> ATP + CoA + DPA | endoplasmic reticulum | 6.2.1.3 | ACSL4 or ACSBG1 or ACSL3 or ACSBG2 or SLC27A2 or ACSL1 or ACSL6 or ACSL5 or MEIKIN | -
HMR_2986: Long-Chain-Fatty-Acid Coenzyme A Ligase | (9Z,12Z,15Z,18Z,21Z)-TPA + ATP + CoA <=> (9Z,12Z,15Z,18Z,21Z)-tetracosapentaenoyl-CoA + AMP + PPi | endoplasmic reticulum | 6.2.1.3 | ACSL4 or ACSBG1 or ACSL3 or ACSBG2 or SLC27A2 or ACSL1 or ACSL6 or ACSL5 or MEIKIN | -
HMR_2987 | (6Z,9Z,12Z,15Z,18Z,21Z)-THA + ATP + CoA <=> (6Z,9Z,12Z,15Z,18Z,21Z)-tetracosahexaenoyl-CoA + AMP + PPi | endoplasmic reticulum | 6.2.1.3 | ACSL4 or ACSBG1 or ACSL3 or ACSBG2 or SLC27A2 or ACSL1 or ACSL6 or ACSL5 or MEIKIN | 9784915, 9784915
HMR_2988: Long-Chain-Fatty-Acid Coenzyme A Ligase | (4Z,7Z,10Z,13Z,16Z,19Z)-docosahexaenoyl-CoA + AMP + PPi <=> ATP + CoA + DHA | endoplasmic reticulum | 6.2.1.3 | ACSL4 or ACSBG1 or ACSL3 or ACSBG2 or SLC27A2 or ACSL1 or ACSL6 or ACSL5 or MEIKIN | -
HMR_2989: Long-Chain-Fatty-Acid Coenzyme A Ligase | (11Z,14Z,17Z)-eicosatrienoic acid + ATP + CoA <=> (11Z,14Z,17Z)-eicosatrienoyl-CoA + AMP + PPi | endoplasmic reticulum | 6.2.1.3 | ACSL4 or ACSBG1 or ACSL3 or ACSBG2 or SLC27A2 or ACSL1 or ACSL6 or ACSL5 or MEIKIN | -
HMR_2990: Long-Chain-Fatty-Acid Coenzyme A Ligase | 13,16,19-docosatrienoic acid + ATP + CoA <=> 13,16,19-docosatrienoyl-CoA + AMP + PPi | endoplasmic reticulum | 6.2.1.3 | ACSL4 or ACSBG1 or ACSL3 or ACSBG2 or SLC27A2 or ACSL1 or ACSL6 or ACSL5 or MEIKIN | -
HMR_2991 | AMP + linoleoyl-CoA + PPi <=> ATP + CoA + linoleate | endoplasmic reticulum | 6.2.1.3 | ACSL4 or ACSBG1 or ACSL3 or ACSBG2 or SLC27A2 or ACSL1 or ACSL6 or ACSL5 or MEIKIN | 8584017
HMR_2992 | AMP + gamma-linolenoyl-CoA + PPi <=> ATP + CoA + gamma-linolenate | endoplasmic reticulum | 6.2.1.3 | ACSL4 or ACSBG1 or ACSL3 or ACSBG2 or SLC27A2 or ACSL1 or ACSL6 or ACSL5 or MEIKIN | 8584017
HMR_2994: Long-Chain-Fatty-Acid Coenzyme A Ligase | AMP + dihomo-gamma-linolenoyl-CoA + PPi <=> ATP + CoA + dihomo-gamma-linolenate | endoplasmic reticulum | 6.2.1.3 | ACSL4 or ACSBG1 or ACSL3 or ACSBG2 or SLC27A2 or ACSL1 or ACSL6 or ACSL5 or MEIKIN | -
HMR_2996 | AMP + arachidonyl-CoA + PPi <=> arachidonate + ATP + CoA | endoplasmic reticulum | 6.2.1.3 | ACSL4 or ACSBG1 or ACSL3 or ACSBG2 or SLC27A2 or ACSL1 or ACSL6 or ACSL5 or MEIKIN | 8584017, 12525535, 11889465
HMR_2998: Long-Chain-Fatty-Acid Coenzyme A Ligase | (7Z,10Z,13Z,16Z)-docosatetraenoyl-CoA + AMP + PPi <=> adrenic acid + ATP + CoA | endoplasmic reticulum | 6.2.1.3 | ACSL4 or ACSBG1 or ACSL3 or ACSBG2 or SLC27A2 or ACSL1 or ACSL6 or ACSL5 or MEIKIN | -
HMR_2999: Long-Chain-Fatty-Acid Coenzyme A Ligase | (9Z,12Z,15Z,18Z)-TTA + ATP + CoA <=> (9Z,12Z,15Z,18Z)-tetracosatetraenoyl-CoA + AMP + PPi | endoplasmic reticulum | 6.2.1.3 | ACSL4 or ACSBG1 or ACSL3 or ACSBG2 or SLC27A2 or ACSL1 or ACSL6 or ACSL5 or MEIKIN | -
HMR_3000 | (6Z,9Z,12Z,15Z,18Z)-TPA + ATP + CoA <=> (6Z,9Z,12Z,15Z,18Z)-tetracosapentaenoyl-CoA + AMP + PPi | endoplasmic reticulum | 6.2.1.3 | ACSL4 or ACSBG1 or ACSL3 or ACSBG2 or SLC27A2 or ACSL1 or ACSL6 or ACSL5 or MEIKIN | 10479480, 9784915, 10479480, 9784915
HMR_3001: Long-Chain-Fatty-Acid Coenzyme A Ligase | (4Z,7Z,10Z,13Z,16Z)-DPA + ATP + CoA <=> (4Z,7Z,10Z,13Z,16Z)-docosapentaenoyl-CoA + AMP + PPi | endoplasmic reticulum | 6.2.1.3 | ACSL4 or ACSBG1 or ACSL3 or ACSBG2 or SLC27A2 or ACSL1 or ACSL6 or ACSL5 or MEIKIN | -
HMR_3002: Long-Chain-Fatty-Acid Coenzyme A Ligase | (11Z,14Z)-eicosadienoic acid + ATP + CoA <=> (11Z,14Z)-eicosadienoyl-CoA + AMP + PPi | endoplasmic reticulum | 6.2.1.3 | ACSL4 or ACSBG1 or ACSL3 or ACSBG2 or SLC27A2 or ACSL1 or ACSL6 or ACSL5 or MEIKIN | -
HMR_3003: Long-Chain-Fatty-Acid Coenzyme A Ligase | (13Z,16Z)-docosadienoic acid + ATP + CoA <=> (13Z,16Z)-docosadienoyl-CoA + AMP + PPi | endoplasmic reticulum | 6.2.1.3 | ACSL4 or ACSBG1 or ACSL3 or ACSBG2 or SLC27A2 or ACSL1 or ACSL6 or ACSL5 or MEIKIN | -

Genes: ACSL4, ACSBG1, ACSL3, ACSBG2, SLC27A2, ACSL1, ACSL6, ACSL5, MEIKIN, ACOT2, ACOT4